TobliquusAS611_SEED_model (emilpaulitz/PCM): Flavonoid biosynthesis
Organism: an organism or community that the file does not name
4 reactions.
The model file names no subsystems; reactions are grouped by the subsystem or pathway that their identifiers have in BiGG, VMH, KEGG or MetaCyc, so a group may be only a fragment of its pathway.

1. Malonyl-CoA:4-Coumaroyl-CoA malonyltransferase(cyclizing), EC 2.3.1.74
   3 H+ + 3 Malonyl-CoA + 4-Coumaroyl-CoA → 4 CoA + 3 CO2  (cytosol_0)
   Genes: unknown gene

2. Malonyl-CoA:4-Coumaroyl-CoA malonyltransferase(cyclizing), EC 2.3.1.74
   3 H+ + 3 Malonyl-CoA + 4-Coumaroyl-CoA →  (nucleus_0)
   Genes: unknown gene

3. Malonyl-CoA:4-Coumaroyl-CoA malonyltransferase(cyclizing), EC 2.3.1.74
   3 H+ + 3 Malonyl-CoA + 4-Coumaroyl-CoA → 4 CoA  (endoplasmic_Reticulum_0)
   Genes: unknown gene

4. flavonoid,NADPH:oxygen oxidoreductase (3'-hydroxylating), EC 1.14.13.21, 1.14.13.88
   NADPH + O2 + H+ + Naringenin → H2O  (endoplasmic_Reticulum_0)
   Genes: unknown gene